One subsystem of KBase model GCF_000023865.1, a genome-scale metabolic model of Saccharomonospora viridis DSM 43017: 43 reactions and 16 genes.
The model file names no subsystems; reactions are grouped by the subsystem or pathway that their identifiers have in BiGG, VMH, KEGG or MetaCyc, so a group may be only a fragment of its pathway.

reaction | equation | compartment | EC | gene rule | PMID
1-tetradecanoyl-sn-glycerol 3-phosphate O-acyltransferase (n-C14:0) | H+ + Myristoyl-ACP + 1-tetradecanoyl-sn-glycerol 3-phosphate -> ACP + 1,2-ditetradecanoyl-sn-glycerol 3-phosphate | cytosol | 2.3.1.51 | SVIR_RS03100 and SVIR_RS12105 and SVIR_RS05365 and SVIR_RS04440 and SVIR_RS07210 | -
CDP-diacylglycerol synthetase (n-C14:0) | CTP + 1,2-ditetradecanoyl-sn-glycerol 3-phosphate <-> PPi + H+ + CDP-1,2-ditetradecanoylglycerol | cytosol | 2.7.7.41 | SVIR_RS04840 | -
Phosphatidylserine syntase (n-C14:0) | L-Serine + CDP-1,2-ditetradecanoylglycerol -> CMP + 2 H+ + phosphatidylserine ditetradecanoyl | cytosol | 2.7.8.8 | SVIR_RS16905 | -
Phosphatidylserine decarboxylase (n-C14:0) | 2 H+ + phosphatidylserine ditetradecanoyl <-> CO2 + phosphatidylethanolamine ditetradecanoyl | cytosol | 4.1.1.65 | SVIR_RS16900 | -
Phosphatidylglycerol synthase (n-C14:0) | Glycerol-3-phosphate + CDP-1,2-ditetradecanoylglycerol <-> CMP + Phosphatidylglycerophosphate ditetradecanoyl | cytosol | 2.7.8.5 | SVIR_RS12275 and SVIR_RS07275 and SVIR_RS11020 | -
Glycerophosphodiester phosphodiesterase (Glycerophosphoglycerol) | H2O + Glycerophosphoglycerol -> H+ + Glycerol-3-phosphate + Glycerol | cytosol | 3.1.4.46 | SVIR_RS09605 and SVIR_RS18710 | -
sn-Glycerol-3-phosphate:NADP+ 2-oxidoreductase | NADP + Glycerol-3-phosphate <-> NADPH + H+ + Glycerone-phosphate | cytosol | 1.1.1.94 | SVIR_RS04445 | -
sn-Glycerol-3-phosphate:NAD+ 2-oxidoreductase | NAD + Glycerol-3-phosphate <-> NADH + H+ + Glycerone-phosphate | cytosol | 1.1.1.8, 1.1.1.94 | SVIR_RS04445 | -
Phosphatidylglycerol synthase (n-C16:0) | Glycerol-3-phosphate + CDP-1,2-dihexadecanoylglycerol <-> CMP + Phosphatidylglycerophosphate dihexadecanoyl | cytosol | 2.7.8.5 | SVIR_RS12275 and SVIR_RS07275 and SVIR_RS11020 | -
Phosphatidylglycerol synthase (n-C18:1) | Glycerol-3-phosphate + CDP-1,2-dioctadec-11-enoylglycerol <-> CMP + Phosphatidylglycerophosphate dioctadec-11-enoyl | cytosol | 2.7.8.5 | SVIR_RS12275 and SVIR_RS07275 and SVIR_RS11020 | -
Phosphatidylglycerol synthase (n-C18:0) | Glycerol-3-phosphate + CDP-1,2-dioctadecanoylglycerol <-> CMP + Phosphatidylglycerophosphate dioctadecanoyl | cytosol | 2.7.8.5 | SVIR_RS11020 and SVIR_RS07275 and SVIR_RS12275 | -
phosphatidylglycerol phosphate phosphatase (n-C18:0) | H2O + Phosphatidylglycerophosphate dioctadecanoyl -> Phosphate + H+ + Phosphatidylglycerol dioctadecanoyl | cytosol | 3.1.3.27 | - | -
Phosphatidylglycerol synthase (n-C14:1) | Glycerol-3-phosphate + CDP-1,2-ditetradec-7-enoylglycerol <-> CMP + Phosphatidylglycerophosphate ditetradec-7-enoyl | cytosol | 2.7.8.5 | SVIR_RS11020 and SVIR_RS07275 and SVIR_RS12275 | -
Phosphatidylglycerol synthase (n-C12:0) | Glycerol-3-phosphate + CDP-1,2-didodecanoylglycerol <-> CMP + Phosphatidylglycerophosphate didodecanoyl | cytosol | 2.7.8.5 | SVIR_RS11020 and SVIR_RS07275 and SVIR_RS12275 | -
Phosphatidylglycerol synthase (n-C16:1) | Glycerol-3-phosphate + CDP-1,2-dihexadec-9-enoylglycerol <-> CMP + Phosphatidylglycerophosphate dihexadec-9-enoyl | cytosol | 2.7.8.5 | SVIR_RS12275 and SVIR_RS07275 and SVIR_RS11020 | -
glycerol-3-phosphate acyltransferase (C18:0) | H+ + Glycerol-3-phosphate + Octadecanoyl-ACP -> ACP + 1-octadecanoyl-sn-glycerol 3-phosphate | cytosol | 2.3.1.15 | - | -
1-octadecanoyl-sn-glycerol 3-phosphate O-acyltransferase (n-C18:0) | 2 H+ + Octadecanoyl-ACP + 1-octadecanoyl-sn-glycerol 3-phosphate -> ACP + 1,2-dioctadecanoyl-sn-glycerol 3-phosphate | cytosol | 2.3.1.51 | SVIR_RS03100 and SVIR_RS12105 and SVIR_RS05365 and SVIR_RS04440 and SVIR_RS07210 | -
CDP-diacylglycerol synthetase (n-C18:0) | CTP + 1,2-dioctadecanoyl-sn-glycerol 3-phosphate <-> PPi + H+ + CDP-1,2-dioctadecanoylglycerol | cytosol | 2.7.7.41 | SVIR_RS04840 | -
Phosphatidylserine syntase (n-C18:0) | L-Serine + CDP-1,2-dioctadecanoylglycerol -> CMP + 2 H+ + phosphatidylserine dioctadecanoyl | cytosol | 2.7.8.8 | SVIR_RS16905 | -
Phosphatidylserine decarboxylase (n-C18:0) | 2 H+ + phosphatidylserine dioctadecanoyl <-> CO2 + phosphatidylethanolamine dioctadecanoyl | cytosol | 4.1.1.65 | SVIR_RS16900 | -
1-tetradecanoyl-sn-glycerol 3-phosphate O-acyltransferase (n-C12:0) | H+ + Dodecanoyl-ACP + 1-dodecanoyl-sn-glycerol 3-phosphate -> ACP + 1,2-didodecanoyl-sn-glycerol 3-phosphate | cytosol | 2.3.1.51 | SVIR_RS03100 and SVIR_RS12105 and SVIR_RS05365 and SVIR_RS04440 and SVIR_RS07210 | -
CDP-diacylglycerol synthetase (n-C12:0) | CTP + 1,2-didodecanoyl-sn-glycerol 3-phosphate <-> PPi + H+ + CDP-1,2-didodecanoylglycerol | cytosol | 2.7.7.41 | SVIR_RS04840 | -
Phosphatidylserine syntase (n-C12:0) | L-Serine + CDP-1,2-didodecanoylglycerol -> CMP + 2 H+ + phosphatidylserine didodecanoyl | cytosol | 2.7.8.8 | SVIR_RS16905 | -
Phosphatidylserine decarboxylase (n-C12:0) | 2 H+ + phosphatidylserine didodecanoyl <-> CO2 + phosphatidylethanolamine didodecanoyl | cytosol | 4.1.1.65 | SVIR_RS16900 | -
sn-Glycero-3-phosphocholine glycerophosphohydrolase | H2O + Glycerophosphocholine -> H+ + Glycerol-3-phosphate + Choline | cytosol | 3.1.4.2, 3.1.4.46 | SVIR_RS09605 and SVIR_RS18710 | -
1-hexadecanoyl-sn-glycerol 3-phosphate O-acyltransferase (n-C16:0) | H+ + Palmitoyl-ACP + 1-hexadecanoyl-sn-glycerol 3-phosphate -> ACP + 1,2-dihexadecanoyl-sn-glycerol 3-phosphate | cytosol | 2.3.1.51 | SVIR_RS03100 and SVIR_RS12105 and SVIR_RS05365 and SVIR_RS04440 and SVIR_RS07210 | -
CDP-diacylglycerol synthetase (n-C16:0) | CTP + 1,2-dihexadecanoyl-sn-glycerol 3-phosphate <-> PPi + H+ + CDP-1,2-dihexadecanoylglycerol | cytosol | 2.7.7.41 | SVIR_RS04840 | -
Phosphatidylserine syntase (n-C16:0) | L-Serine + CDP-1,2-dihexadecanoylglycerol -> CMP + 2 H+ + phosphatidylserine dihexadecanoyl | cytosol | 2.7.8.8 | SVIR_RS16905 | -
Phosphatidylserine decarboxylase (n-C16:0) | 2 H+ + phosphatidylserine dihexadecanoyl <-> CO2 + phosphatidylethanolamine dihexadecanoyl | cytosol | 4.1.1.65 | SVIR_RS16900 | -
1-tetradec-7-enoyl-sn-glycerol 3-phosphate O-acyltransferase (n-C14:1) | H+ + Tetradecenoyl-ACP + 1-tetradec-7-enoyl-sn-glycerol 3-phosphate -> ACP + 1,2-ditetradec-7-enoyl-sn-glycerol 3-phosphate | cytosol | 2.3.1.51 | SVIR_RS03100 and SVIR_RS12105 and SVIR_RS05365 and SVIR_RS04440 and SVIR_RS07210 | -
CDP-diacylglycerol synthetase (n-C14:1) | CTP + 1,2-ditetradec-7-enoyl-sn-glycerol 3-phosphate <-> PPi + H+ + CDP-1,2-ditetradec-7-enoylglycerol | cytosol | 2.7.7.41 | SVIR_RS04840 | -
Phosphatidylserine syntase (n-C14:1) | L-Serine + CDP-1,2-ditetradec-7-enoylglycerol -> CMP + 2 H+ + phosphatidylserine ditetradec-7-enoyl | cytosol | 2.7.8.8 | SVIR_RS16905 | -
Phosphatidylserine decarboxylase (n-C14:1) | 2 H+ + phosphatidylserine ditetradec-7-enoyl <-> CO2 + phosphatidylethanolamine ditetradec-7-enoyl | cytosol | 4.1.1.65 | SVIR_RS16900 | -
1-octadec-7-enoyl-sn-glycerol 3-phosphate O-acyltransferase (n-C18:1) | H+ + Octadecenoyl-ACP + 1-octadec-11-enoyl-sn-glycerol 3-phosphate -> ACP + 1,2-dioctadec-11-enoyl-sn-glycerol 3-phosphate | cytosol | 2.3.1.51 | SVIR_RS03100 and SVIR_RS12105 and SVIR_RS05365 and SVIR_RS04440 and SVIR_RS07210 | -
CDP-diacylglycerol synthetase (n-C18:1) | CTP + 1,2-dioctadec-11-enoyl-sn-glycerol 3-phosphate <-> PPi + H+ + CDP-1,2-dioctadec-11-enoylglycerol | cytosol | 2.7.7.41 | SVIR_RS04840 | -
Phosphatidylserine syntase (n-C18:1) | L-Serine + CDP-1,2-dioctadec-11-enoylglycerol -> CMP + 2 H+ + phosphatidylserine dioctadec-11-enoyl | cytosol | 2.7.8.8 | SVIR_RS16905 | -
Phosphatidylserine decarboxylase (n-C18:1) | 2 H+ + phosphatidylserine dioctadec-11-enoyl <-> CO2 + phosphatidylethanolamine dioctadec-11-enoyl | cytosol | 4.1.1.65 | SVIR_RS16900 | -
sn-Glycero-3-phosphoethanolamine glycerophosphohydrolase | H2O + Glycerophosphoethanolamine -> H+ + Glycerol-3-phosphate + Aminoethanol | cytosol | 3.1.4.2, 3.1.4.46 | SVIR_RS09605 and SVIR_RS18710 | -
ethanolamine ammonia-lyase (acetaldehyde-forming) | Aminoethanol -> NH3 + Acetaldehyde | cytosol | 4.3.1.7 | SVIR_RS10475 or SVIR_RS10480 | -
1-hexadec-7-enoyl-sn-glycerol 3-phosphate O-acyltransferase (n-C16:1) | H+ + Hexadecenoyl-ACP + 1-hexadec-9-enoyl-sn-glycerol 3-phosphate -> ACP + 1,2-dihexadec-9-enoyl-sn-glycerol 3-phosphate | cytosol | 2.3.1.51 | SVIR_RS03100 and SVIR_RS12105 and SVIR_RS05365 and SVIR_RS04440 and SVIR_RS07210 | -
CDP-diacylglycerol synthetase (n-C16:1) | CTP + 1,2-dihexadec-9-enoyl-sn-glycerol 3-phosphate <-> PPi + H+ + CDP-1,2-dihexadec-9-enoylglycerol | cytosol | 2.7.7.41 | SVIR_RS04840 | -
Phosphatidylserine syntase (n-C16:1) | L-Serine + CDP-1,2-dihexadec-9-enoylglycerol -> CMP + 2 H+ + phosphatidylserine dihexadec-9-enoyl | cytosol | 2.7.8.8 | SVIR_RS16905 | -
Phosphatidylserine decarboxylase (n-C16:1) | 2 H+ + phosphatidylserine dihexadec-9-enoyl <-> CO2 + phosphatidylethanolamine dihexadec-9enoyl | cytosol | 4.1.1.65 | SVIR_RS16900 | -

Genes: SVIR_RS03100, SVIR_RS12105, SVIR_RS05365, SVIR_RS04440, SVIR_RS07210, SVIR_RS10475, SVIR_RS10480, SVIR_RS04840, SVIR_RS16905, SVIR_RS09605, SVIR_RS18710, SVIR_RS16900, SVIR_RS04445, SVIR_RS12275, SVIR_RS07275, SVIR_RS11020

Subsystem: Glycerophospholipid metabolism